565042.3 (emmamglass/ProbioticsAndWomensHealth): Benzoate degradation
Organism: Bifidobacterium longum subsp. longum JCM 1217
3 reactions and 4 genes.
The model file names no subsystems; reactions are grouped by the subsystem or pathway that their identifiers have in BiGG, VMH, KEGG or MetaCyc, so a group may be only a fragment of its pathway.
Gene identifiers with a prefix, such as blm:BLLJ_1388, appear to be sequence matches in KEGG and can belong to other species.

1. (S)-3-Hydroxybutanoyl-CoA:NADP+ oxidoreductase, EC 1.1.1.157
   NADPH + H+ + Acetoacetyl-CoA <=> (S)-3-Hydroxybutyryl-CoA + NADP  (cytosol)
   Genes: blm:BLLJ_1388

2. 4-Carboxymuconolactone carboxy-lyase, EC 4.1.1.44
   4-Carboxymuconolactone + H+ => CO2 + 3-oxoadipate-enol-lactone  (cytosol)
   Genes: slk:SLUN_32260 or vbc:C5Q97_18630

3. 4-Carboxymethylbut-3-en-4-olide enol-lactonohydrolase, EC 3.1.1.24
   3-oxoadipate-enol-lactone + H2O <=> 3-Oxoadipate + H+  (cytosol)
   Genes: slk:SLUN_32260 or nio:NITINOP_0973